Heme synthesis in Helicobacter pylori F32
Subsystem of AGORA2 Helicobacter pylori F32, a genome-scale metabolic model of Helicobacter pylori F32, version 2.01. It holds 8 reactions and 8 genes.
Reactions are grouped by the subsystem they have in other AGORA2 strains.

reaction | equation | compartment | EC | gene rule | PMID
FCLTc: Ferrochelatase, Cytosol | Fe2+ + Protoporphyrin -> 2 H+ + Protoheme | cytoplasm | - | HPF32_RS05200 | -
G1SAT: glutamate-1-semialdehyde aminotransferase | L-Glutamate 1-semialdehyde <-> 5-Amino-4-oxopentanoate | cytoplasm | 5.4.3.8 | HPF32_RS01610 | -
PPBNGS: Porphobilinogen Synthase | 2 5-Amino-4-oxopentanoate -> 2 H2O + H+ + Porphobilinogen | cytoplasm | 4.2.1.24 | HPF32_RS00875 | -
HMBS: Hydroxymethylbilane Synthase | H2O + 4 Porphobilinogen -> Hydroxymethylbilane + 4 Ammonium | cytoplasm | 2.5.1.61, 4.3.1.8 | HPF32_RS01260 | -
UPP3S: Uroporphyrinogen-Iii Synthase | Hydroxymethylbilane -> H2O + Uroporphyrinogen III | cytoplasm | 4.2.1.75 | HPF32_RS05950 or WP_001209515.1 | -
UPPDC1: Uroporphyrinogen Decarboxylase (Uroporphyrinogen Iii) | 4 H+ + Uroporphyrinogen III -> 4 CO2 + Coproporphyrinogen III | cytoplasm | 4.1.1.37 | HPF32_RS03015 | -
CPPPGO: Coproporphyrinogen Oxidase (O2 Required) | Coproporphyrinogen III + 2 H+ + O2 -> 2 CO2 + 2 H2O + Protoporphyrinogen IX | cytoplasm | 1.3.3.3 | HPF32_RS05960 | -
UPPDC2b: uroporphyrinogen decarboxylase (uroporphyrinogen I) | UroporphyrinogenI + 4 H+ -> 4 CO2 + Coproporphyrinogen I | cytoplasm | 4.1.1.37 | HPF32_RS03015 | -